Oxidative Phosphorylation in Corynebacterium bouchesdurhonense SN14
Subsystem of EMBL GEMs Corynebacterium bouchesdurhonense SN14, a genome-scale metabolic model of Corynebacterium bouchesdurhonense SN14. It holds 12 reactions and 20 genes.
The model file names no subsystems; reactions are grouped by the subsystem or pathway that their identifiers have in BiGG, VMH, KEGG or MetaCyc, so a group may be only a fragment of its pathway.

1. L-Lactate dehydrogenase (ubiquinone) (L_LACD2), EC 1.1.2.3
   L-Lactate + Ubiquinone-8 → Pyruvate + Ubiquinol-8  (cytosol)
   Genes: WP_066527516.1 and WP_066527517.1 and WP_078056799.1

2. Pyruvate oxidase (POX)
   H2O + Pyruvate + Ubiquinone-8 → Acetate + CO2 + Ubiquinol-8  (cytosol)
   Genes: WP_096877778.1

3. NADH dehydrogenase (ubiquinone-8 ) (NADH5)
   H+ + NADH + Ubiquinone-8 → NAD+ + Ubiquinol-8  (cytosol)
   Genes: WP_066525679.1

4. NADPH Quinone Reductase (Ubiquinone-8) (NADPHQR2)
   H+ + NADPH + Ubiquinone-8 → NADP+ + Ubiquinol-8  (cytosol)
   Genes: WP_066525403.1

5. Nitrate reductase (Ubiquinol-8) (NO3R1)
   2 H+ [cytosol] + Nitrate [cytosol] + Ubiquinol-8 [cytosol] → H2O [cytosol] + Nitrite [cytosol] + Ubiquinone-8 [cytosol] + 2 H+ [extracellular space]
   Genes: WP_066527468.1 and WP_066527470.1 and WP_078056796.1 and WP_078056797.1

6. QRr
   H+ + NADPH + Ubiquinone → NADP+ + Ubiquinol  (cytosol)
   Genes: WP_066528557.1

7. Succinate dehyrdogenase (SUCD4)
   FADH2 + Ubiquinone-8 → FAD + Ubiquinol-8  (cytosol)

8. Thioredoxin reductase (NADPH) (TRDR), EC 1.8.1.9
   H+ + NADPH + Oxidized thioredoxin → NADP+ + Reduced thioredoxin  (cytosol)
   Genes: WP_066528009.1 or WP_078056826.1

9. CYO1a
   2 H+ [cytosol] + 2 Ferricytochrome c [cytosol] + Ubiquinol [cytosol] → 2 H+ [extracellular space] + 2 Ferrocytochrome c C42H53FeN8O6S2 [cytosol] + Ubiquinone [cytosol]
   Genes: WP_066526413.1 and WP_066526419.1 and WP_066526708.1

10. CYO1b
   0.5 O2 + 2 Ferrocytochrome c C42H53FeN8O6S2 → H2O + 2 Ferricytochrome c  (cytosol)
   Genes: WP_066524713.1 and WP_066525399.1 and WP_066526425.1 and WP_066526715.1

11. L-Lactate dehydrogenase (menaquinone) (L_LACD3), EC 1.1.2.3
   L-Lactate + Menaquinone 8 → Menaquinol 8 + Pyruvate  (cytosol)
   Genes: WP_066527516.1 and WP_066527517.1 and WP_078056799.1

12. Nitrate reductase (Menaquinol-8) (NO3R2)
   2 H+ [cytosol] + Menaquinol 8 [cytosol] + Nitrate [cytosol] → H2O [cytosol] + Menaquinone 8 [cytosol] + Nitrite [cytosol] + 2 H+ [extracellular space]
   Genes: WP_066527468.1 and WP_066527470.1 and WP_078056796.1 and WP_078056797.1